One subsystem of KBase model GCF_000147355.1, a genome-scale metabolic model of Sulfurimonas autotrophica DSM 16294: 8 reactions and 6 genes.
The model file names no subsystems; reactions are grouped by the subsystem or pathway that their identifiers have in BiGG, VMH, KEGG or MetaCyc, so a group may be only a fragment of its pathway.

- H2O + Acetyl-CoA + 3-Methyl-2-oxobutanoate -> CoA + H+ + 2-Isopropylmalate in the cytosol. acetyl-CoA:3-methyl-2-oxobutanoate C-acetyltransferase (thioester-hydrolysing, carboxymethyl-forming) (EC 2.3.3.13, 4.1.3.12), encoded by SAUT_RS09525.
- 2-Isopropylmalate <-> H2O + 2-Isopropylmaleate in the cytosol. 2-Isopropylmalate hydro-lyase (EC 4.2.1.33), encoded by SAUT_RS06170 or SAUT_RS10575 or (SAUT_RS06170 and SAUT_RS10575).
- 3-Isopropylmalate <-> H2O + 2-Isopropylmaleate in the cytosol. 3-Isopropylmalate hydro-lyase (EC 4.2.1.33), encoded by SAUT_RS06170 or SAUT_RS10575 or (SAUT_RS06170 and SAUT_RS10575).
- 2-Aceto-2-hydroxybutanoate <-> (R)-3-Hydroxy-3-methyl-2-oxopentanoate in the cytosol. (S)-2-Aceto-2-hydroxybutanoate:NADP+ oxidoreductase (isomerizing) (EC 1.1.1.86, 5.4.99.3), encoded by SAUT_RS08410.
- NADP + 2,3-Dihydroxy-3-methylvalerate <-> NADPH + H+ + (R)-3-Hydroxy-3-methyl-2-oxopentanoate in the cytosol. (R)-2,3-Dihydroxy-3-methylpentanoate:NADP+ oxidoreductase (isomerizing) (EC 1.1.1.86), encoded by SAUT_RS08410.
- NAD + 3-Isopropylmalate <-> NADH + H+ + 2-isopropyl-3-oxosuccinate in the cytosol. 3-Isopropylmalate:NAD+ oxidoreductase (EC 1.1.1.85), encoded by SAUT_RS06165.
- 2,3-Dihydroxy-3-methylvalerate -> H2O + 3MOP in the cytosol. (R)-2,3-Dihydroxy-3-methylpentanoate hydro-lyase (EC 4.2.1.9), encoded by SAUT_RS10105.
- NADP + 2,3-Dihydroxy-isovalerate <-> NADPH + H+ + 2-Oxo-3-hydroxyisovalerate in the cytosol. (R)-2,3-Dihydroxy-3-methylbutanoate:NADP+ oxidoreductase (isomerizing) (EC 1.1.1.86), encoded by SAUT_RS08410.

Genes: SAUT_RS09525, SAUT_RS08410, SAUT_RS06170, SAUT_RS10575, SAUT_RS06165, SAUT_RS10105

Subsystem: Valine, leucine and isoleucine biosynthesis